One subsystem of AGORA 1.03 Spirosoma linguale DSM 74, a genome-scale metabolic model of Spirosoma linguale DSM 74: 177 reactions and 29 genes (part 2 of 2).

reaction | equation | compartment | EC | gene rule | PMID
isotetradecanoyl-phosphatidate cytidylyltransferase | CTP + H+ + 1,2-diisotetradecanoyl-sn-glycerol 3-phosphate (12-methyl-tridecanoyl, iso-C14) -> CDP-1,2-diisotetradecanoylglycerol (12-methyl-tridecanoyl, iso-C14) + Diphosphate | cytosol | - | g.1845.peg.1821 | -
isotetradecanoyl-CDPdiacylglycerolsn-glycerol-3-phosphate 3-phosphatidyltransferase | CDP-1,2-diisotetradecanoylglycerol (12-methyl-tridecanoyl, iso-C14) + Glycerol 3-phosphate -> CMP + H+ + Phosphatidylglycerophosphate (12-methyltridecanoyl, iso-C14) | cytosol | - | g.1845.peg.694 | -
isotetradecanoyl-Phosphatidylglycerophosphate phosphohydrolase | H2O + Phosphatidylglycerophosphate (12-methyltridecanoyl, iso-C14) -> Phosphatidylglycerol (12-methyltridecanoyl, iso-C14) + phosphate | cytosol | - | g.1845.peg.14 | -
isotetradecanoyl-CDPdiacylglycerol-serine O-phosphatidyltransferase | CDP-1,2-diisotetradecanoylglycerol (12-methyl-tridecanoyl, iso-C14) + L-serine -> CMP + H+ + Phosphatidylserine (12-methyl-tridecanoyl, iso-C14) | cytosol | - | g.1845.peg.2049 | -
isotetradecanoyl-phosphatidylserine decarboxylase | H+ + Phosphatidylserine (12-methyl-tridecanoyl, iso-C14) -> CO2 + Phosphatidylethanolamine (12-methyl-tridecanoyl, iso-C14) | cytosol | - | g.1845.peg.2295 or g.1845.peg.5535 | -
isopentadecanoyl-glycerol-3-phosphate O-acyltransferase | Glycerol 3-phosphate + H+ + fa3coa,Iso-C15:0 CoA Isopentadecanoyl-CoA -> 1-isopentadecanoyl-sn-glycerol 3-phosphate (13-methyl-tetradecanoyl, iso-C15) + CoA | cytosol | - | g.1845.peg.4060 and g.1845.peg.5197 | -
isopentadecanoyl-1-acylglycerol-3-phosphate O-acyltransferase | 1-isopentadecanoyl-sn-glycerol 3-phosphate (13-methyl-tetradecanoyl, iso-C15) + fa3coa,Iso-C15:0 CoA Isopentadecanoyl-CoA -> CoA + H+ + 1,2-diisopentadecanoyl-sn-glycerol 3-phosphate (13-methyl-tetradecanoyl, iso-C15) | cytosol | - | g.1845.peg.3244 or g.1845.peg.4438 | -
isopentadecanoyl-phosphatidate cytidylyltransferase | CTP + H+ + 1,2-diisopentadecanoyl-sn-glycerol 3-phosphate (13-methyl-tetradecanoyl, iso-C15) -> CDP-1,2-diisopentadecanoylglycerol (13-methyl-tetradecanoyl, iso-C15) + Diphosphate | cytosol | - | g.1845.peg.1821 | -
isopentadecanoyl-CDPdiacylglycerolsn-glycerol-3-phosphate 3-phosphatidyltransferase | CDP-1,2-diisopentadecanoylglycerol (13-methyl-tetradecanoyl, iso-C15) + Glycerol 3-phosphate -> CMP + H+ + Phosphatidylglycerophosphate (13-methyltetradecanoyl, iso-C15) | cytosol | - | g.1845.peg.694 | -
isopentadecanoyl-Phosphatidylglycerophosphate phosphohydrolase | H2O + Phosphatidylglycerophosphate (13-methyltetradecanoyl, iso-C15) -> Phosphatidylglycerol (13-methyltetradecanoyl, iso-C15) + phosphate | cytosol | - | g.1845.peg.14 | -
isopentadecanoyl-CDPdiacylglycerol-serine O-phosphatidyltransferase | CDP-1,2-diisopentadecanoylglycerol (13-methyl-tetradecanoyl, iso-C15) + L-serine -> CMP + H+ + Phosphatidylserine (13-methyl-tetradecanoyl, iso-C15) | cytosol | - | g.1845.peg.2049 | -
isopentadecanoyl-phosphatidylserine decarboxylase | H+ + Phosphatidylserine (13-methyl-tetradecanoyl, iso-C15) -> CO2 + Phosphatidylethanolamine (13-methyl-tetradecanoyl, iso-C15) | cytosol | - | g.1845.peg.2295 or g.1845.peg.5535 | -
isohexadecanoyl-glycerol-3-phosphate O-acyltransferase | Glycerol 3-phosphate + H+ + fa6coa,Iso-C16:0 CoA Isohexadecanoyl-CoA -> 1-isohexadecanoyl-sn-glycerol 3-phosphate (14-methyl-pentadecanoyl, iso-C16) + CoA | cytosol | - | g.1845.peg.4060 and g.1845.peg.5197 | -
isohexadecanoyl-1-acylglycerol-3-phosphate O-acyltransferase | 1-isohexadecanoyl-sn-glycerol 3-phosphate (14-methyl-pentadecanoyl, iso-C16) + fa6coa,Iso-C16:0 CoA Isohexadecanoyl-CoA -> CoA + H+ + 1,2-diisohexadecanoyl-sn-glycerol 3-phosphate (14-methyl-pentadecanoyl, iso-C16) | cytosol | - | g.1845.peg.4438 or g.1845.peg.3244 | -
isohexadecanoyl-phosphatidate cytidylyltransferase | CTP + H+ + 1,2-diisohexadecanoyl-sn-glycerol 3-phosphate (14-methyl-pentadecanoyl, iso-C16) -> CDP-1,2-diisohexadecanoylglycerol (14-methyl-pentadecanoyl, iso-C16) + Diphosphate | cytosol | - | g.1845.peg.1821 | -
isohexadecanoyl-CDPdiacylglycerolsn-glycerol-3-phosphate 3-phosphatidyltransferase | CDP-1,2-diisohexadecanoylglycerol (14-methyl-pentadecanoyl, iso-C16) + Glycerol 3-phosphate -> CMP + H+ + Phosphatidylglycerophosphate (14-methylpentadecanoyl, iso-C16) | cytosol | - | g.1845.peg.694 | -
isohexadecanoyl-Phosphatidylglycerophosphate phosphohydrolase | H2O + Phosphatidylglycerophosphate (14-methylpentadecanoyl, iso-C16) -> Phosphatidylglycerol (14-methylpentadecanoyl, iso-C16) + phosphate | cytosol | - | g.1845.peg.14 | -
isohexadecanoyl-CDPdiacylglycerol-serine O-phosphatidyltransferase | CDP-1,2-diisohexadecanoylglycerol (14-methyl-pentadecanoyl, iso-C16) + L-serine -> CMP + H+ + Phosphatidylserine (14-methyl-pentadecanoyl, iso-C16) | cytosol | - | g.1845.peg.2049 | -
isohexadecanoyl-phosphatidylserine decarboxylase | H+ + Phosphatidylserine (14-methyl-pentadecanoyl, iso-C16) -> CO2 + Phosphatidylethanolamine (14-methyl-pentadecanoyl, iso-C16) | cytosol | - | g.1845.peg.5535 or g.1845.peg.2295 | -
isoheptadecanoyl-glycerol-3-phosphate O-acyltransferase | Glycerol 3-phosphate + fa11coa, Iso-C17:0 CoA Isoheptadecanoyl-CoA -> 1-isoheptadecanoyl-sn-glycerol 3-phosphate (15-methyl-hexadecanoyl, iso-C17) + CoA | cytosol | - | g.1845.peg.5197 and g.1845.peg.4060 | -
isoheptadecanoyl-1-acylglycerol-3-phosphate O-acyltransferase | 1-isoheptadecanoyl-sn-glycerol 3-phosphate (15-methyl-hexadecanoyl, iso-C17) + fa11coa, Iso-C17:0 CoA Isoheptadecanoyl-CoA -> CoA + 1,2-diisoheptadecanoyl-sn-glycerol 3-phosphate (15-methyl-hexadecanoyl, iso-C17) | cytosol | - | g.1845.peg.4438 or g.1845.peg.3244 | -
isoheptadecanoyl-phosphatidate cytidylyltransferase | CTP + H+ + 1,2-diisoheptadecanoyl-sn-glycerol 3-phosphate (15-methyl-hexadecanoyl, iso-C17) -> CDP-1,2-diisoheptadecanoylglycerol (15-methyl-hexadecanoyl, iso-C17) + Diphosphate | cytosol | - | g.1845.peg.1821 | -
isoheptadecanoyl-CDPdiacylglycerolsn-glycerol-3-phosphate 3-phosphatidyltransferase | CDP-1,2-diisoheptadecanoylglycerol (15-methyl-hexadecanoyl, iso-C17) + Glycerol 3-phosphate -> CMP + H+ + Phosphatidylglycerophosphate (15-methyl-hexadecanoyl, iso-C17) | cytosol | - | g.1845.peg.694 | -
isoheptadecanoyl-Phosphatidylglycerophosphate phosphohydrolase | H2O + Phosphatidylglycerophosphate (15-methyl-hexadecanoyl, iso-C17) -> Phosphatidylglycerol (15-methyl-hexadecanoyl, iso-C17) + phosphate | cytosol | - | g.1845.peg.14 | -
isoheptadecanoyl-CDPdiacylglycerol-serine O-phosphatidyltransferase | CDP-1,2-diisoheptadecanoylglycerol (15-methyl-hexadecanoyl, iso-C17) + L-serine -> CMP + H+ + Phosphatidylserine (15-methyl-hexadecanoyl, iso-C17) | cytosol | - | g.1845.peg.2049 | -
isoheptadecanoyl-phosphatidylserine decarboxylase | H+ + Phosphatidylserine (15-methyl-hexadecanoyl, iso-C17) -> CO2 + Phosphatidylethanolamine (15-methyl-hexadecanoyl, iso-C17) | cytosol | - | g.1845.peg.5535 or g.1845.peg.2295 | -
isoheptadecanoyl-phosphatidic acid phosphatase | H2O + 1,2-diisoheptadecanoyl-sn-glycerol 3-phosphate (15-methyl-hexadecanoyl, iso-C17) -> 1,2-Diisoheptadecanoyl-sn-glycerol + phosphate | cytosol | - | - | -
isoheptadecanoyl-Diacylglycerol kinase | 1,2-Diisoheptadecanoyl-sn-glycerol + ATP -> ADP + H+ + 1,2-diisoheptadecanoyl-sn-glycerol 3-phosphate (15-methyl-hexadecanoyl, iso-C17) | cytosol | - | g.1845.peg.977 | -
Glycerol-3-Phosphate Dehydrogenase (NAD) | Glycerol 3-phosphate + NAD+ <-> Dihydroxyacetone phosphate + H+ + NADH | cytosol | 1.1.1.8, 1.1.1.94 | g.1845.peg.449 or g.1845.peg.449 | -
Alkaline Phosphatase | Dihydroxyacetone phosphate + H2O -> glycerone + phosphate | cytosol | 3.1.3, 3.1.3.1, 3.1.3.2 | g.1845.peg.220 or g.1845.peg.2915 | -
glycerol-3-phosphate dehydrogenase (NADP) | Glycerol 3-phosphate + NADP+ <-> Dihydroxyacetone phosphate + H+ + NADPH | cytosol | 1.1.1.94 | g.1845.peg.449 or g.1845.peg.449 | -
glycerol 3 phosphate dehydrogenase FAD irreversible | FAD + Glycerol 3-phosphate -> Dihydroxyacetone phosphate + FADH2 | cytosol | - | g.1845.peg.5534 | -
Phosphatidylserine syntase (n-C18:0) | CDP-1,2-dioctadecanoylglycerol + L-serine -> CMP + H+ + phosphatidylserine (dioctadecanoyl, n-C18:0) | cytosol | 2.7.8.8 | g.1845.peg.2049 | -
Phosphatidylserine decarboxylase (n-C18:0) | H+ + phosphatidylserine (dioctadecanoyl, n-C18:0) -> CO2 + phosphatidylethanolamine (dioctadecanoyl, n-C18:0) | cytosol | 4.1.1.65 | g.1845.peg.5535 or g.1845.peg.2295 | -
diacylglycerol kinase (n-C12:0) | 1,2-Diacyl-sn-glycerol (didodecanoyl, n-C12:0) + ATP -> ADP + H+ + 1,2-didodecanoyl-sn-glycerol 3-phosphate | cytosol | - | g.1845.peg.977 | -
diacylglycerol kinase (n-C14:0) | 1,2-Diacyl-sn-glycerol (ditetradecanoyl, n-C14:0) + ATP -> ADP + H+ + 1,2-ditetradecanoyl-sn-glycerol 3-phosphate | cytosol | - | g.1845.peg.977 | -
diacylglycerol kinase (n-C14:1) | 1,2-Diacyl-sn-glycerol (ditetradec-7-enoyl, n-C14:1) + ATP -> ADP + H+ + 1,2-ditetradec-7-enoyl-sn-glycerol 3-phosphate | cytosol | - | g.1845.peg.977 | -
diacylglycerol kinase (n-C16:0) | 1,2-Diacyl-sn-glycerol (dihexadecanoyl, n-C16:0) + ATP -> ADP + H+ + 1,2-dihexadecanoyl-sn-glycerol 3-phosphate | cytosol | 2.7.1.107 | g.1845.peg.977 | -
diacylglycerol kinase (n-C16:1) | 1,2-Diacyl-sn-glycerol (dihexadec-9-enoyl, n-C16:1) + ATP -> ADP + H+ + 1,2-dihexadec-9-enoyl-sn-glycerol 3-phosphate | cytosol | - | g.1845.peg.977 | -
diacylglycerol kinase (n-C18:1) | 1,2-Diacyl-sn-glycerol (dioctadec-11-enoyl, n-C18:1) + ATP -> ADP + H+ + 1,2-dioctadec-11-enoyl-sn-glycerol 3-phosphate | cytosol | - | g.1845.peg.977 | -
Glycerophosphodiester Phosphodiesterase (Glycerophosphocholine) | sn-Glycero-3-phosphocholine + H2O -> Choline + Glycerol 3-phosphate + H+ | cytosol | 3.1.4.2, 3.1.4.46 | g.1845.peg.6191 or g.1845.peg.2996 or g.1845.peg.6368 or g.1845.peg.4084 or g.1845.peg.5485 or g.1845.peg.722 | -
Choline Kinase | ATP + Choline -> ADP + choline phosphate(1-) + H+ | cytosol | 2.7.1.32 | g.1845.peg.686 | -
anteisopentadecanoyl-Diacylglycerol kinase | 1,2-Dianteisopentadecanoyl-sn-glycerol + ATP -> ADP + H+ + 1,2-dianteisopentadecanoyl-sn-glycerol 3-phosphate (12-methyl-tetradecanoyl, anteiso-C15) | cytosol | - | g.1845.peg.977 | -
isohexadecanoyl-Diacylglycerol kinase | 1,2-Diisohexadecanoyl-sn-glycerol + ATP -> ADP + H+ + 1,2-diisohexadecanoyl-sn-glycerol 3-phosphate (14-methyl-pentadecanoyl, iso-C16) | cytosol | - | g.1845.peg.977 | -
isopentadecanoyl-Diacylglycerol kinase | 1,2-Diisopentadecanoyl-sn-glycerol + ATP -> ADP + H+ + 1,2-diisopentadecanoyl-sn-glycerol 3-phosphate (13-methyl-tetradecanoyl, iso-C15) | cytosol | - | g.1845.peg.977 | -
isotetradecanoyl-Diacylglycerol kinase | 1,2-Diisotetradecanoyl-sn-glycerol + ATP -> ADP + H+ + 1,2-diisotetradecanoyl-sn-glycerol 3-phosphate (12-methyl-tridecanoyl, iso-C14) | cytosol | - | g.1845.peg.977 | -
Lysophospholipase L1 (2-acylglycerophosphoethanolamine, n-C12:0) | 1-Acyl-sn-glycero-3-phosphoethanolamine (n-C12:0) + H2O -> laurate + sn-Glycero-3-phosphoethanolamine + H+ | cytosol | - | g.1845.peg.4962 or g.1845.peg.2701 or g.1845.peg.6464 or g.1845.peg.2649 | -
Glycerophosphodiester phosphodiesterase (Glycerophosphoethanolamine) | sn-Glycero-3-phosphoethanolamine + H2O -> Ethanolamine + Glycerol 3-phosphate + H+ | cytosol | 3.1.4.2, 3.1.4.46 | g.1845.peg.4084 or g.1845.peg.5485 or g.1845.peg.6368 or g.1845.peg.722 or g.1845.peg.6191 or g.1845.peg.2996 | -
Lysophospholipase L1 (2-acylglycerophosphoethanolamine, n-C14:0) | 1-Acyl-sn-glycero-3-phosphoethanolamine (n-C14:0) + H2O -> sn-Glycero-3-phosphoethanolamine + H+ + tetradecanoate (n-C14:0) | cytosol | - | g.1845.peg.2649 or g.1845.peg.6464 or g.1845.peg.2701 or g.1845.peg.4962 | -
Lysophospholipase L1 (2-acylglycerophosphoethanolamine, n-C14:1) | 1-Acyl-sn-glycero-3-phosphoethanolamine (n-C14:1) + H2O -> sn-Glycero-3-phosphoethanolamine + H+ + tetradecenoate (n-C14:1) | cytosol | - | g.1845.peg.4962 or g.1845.peg.2701 or g.1845.peg.6464 or g.1845.peg.2649 | -
Lysophospholipase L1 (2-acylglycerophosphoethanolamine, n-C16:0) | 1-Acyl-sn-glycero-3-phosphoethanolamine (n-C16:0) + H2O -> sn-Glycero-3-phosphoethanolamine + H+ + Hexadecanoate (n-C16:0) | cytosol | - | g.1845.peg.2649 or g.1845.peg.6464 or g.1845.peg.2701 or g.1845.peg.4962 | -
Lysophospholipase L1 (2-acylglycerophosphoethanolamine, n-C16:1) | 1-Acyl-sn-glycero-3-phosphoethanolamine (n-C16:1) + H2O -> sn-Glycero-3-phosphoethanolamine + H+ + Hexadecenoate (n-C16:1) | cytosol | - | g.1845.peg.2701 or g.1845.peg.4962 or g.1845.peg.2649 or g.1845.peg.6464 | -
Lysophospholipase L1 (2-acylglycerophosphoethanolamine, n-C18:0) | 1-Acyl-sn-glycero-3-phosphoethanolamine (n-C18:0) + H2O -> sn-Glycero-3-phosphoethanolamine + H+ + octadecanoate (n-C18:0) | cytosol | - | g.1845.peg.2701 or g.1845.peg.4962 or g.1845.peg.2649 or g.1845.peg.6464 | -
Lysophospholipase L1 (2-acylglycerophosphoethanolamine, n-C18:1) | 1-Acyl-sn-glycero-3-phosphoethanolamine (n-C18:1) + H2O -> sn-Glycero-3-phosphoethanolamine + H+ + octadecenoate (n-C18:1) | cytosol | - | g.1845.peg.4962 or g.1845.peg.2701 or g.1845.peg.6464 or g.1845.peg.2649 | -
Lysophospholipase L1 (2-acylglycerophosphoglycerol, n-C12:0) | 1-Acyl-sn-glycero-3-phosphoglycerol (n-C12:0) + H2O -> laurate + Glycerophosphoglycerol + H+ | cytosol | - | g.1845.peg.4962 or g.1845.peg.2701 or g.1845.peg.6464 or g.1845.peg.2649 | -
Glycerophosphodiester phosphodiesterase (Glycerophosphoglycerol) | Glycerophosphoglycerol + H2O -> Glycerol 3-phosphate + Glycerol + H+ | cytosol | 3.1.4.46 | g.1845.peg.4084 or g.1845.peg.5485 or g.1845.peg.6368 or g.1845.peg.722 or g.1845.peg.2996 or g.1845.peg.6191 | -
Lysophospholipase L1 (2-acylglycerophosphoglycerol, n-C14:0) | 1-Acyl-sn-glycero-3-phosphoglycerol (n-C14:0) + H2O -> Glycerophosphoglycerol + H+ + tetradecanoate (n-C14:0) | cytosol | - | g.1845.peg.4962 or g.1845.peg.2701 or g.1845.peg.6464 or g.1845.peg.2649 | -
Lysophospholipase L1 (2-acylglycerophosphoglycerol, n-C14:1) | 1-Acyl-sn-glycero-3-phosphoglycerol (n-C14:1) + H2O -> Glycerophosphoglycerol + H+ + tetradecenoate (n-C14:1) | cytosol | - | g.1845.peg.6464 or g.1845.peg.2649 or g.1845.peg.4962 or g.1845.peg.2701 | -
Lysophospholipase L1 (2-acylglycerophosphoglycerol, n-C16:0) | 1-Acyl-sn-glycero-3-phosphoglycerol (n-C16:0) + H2O -> Glycerophosphoglycerol + H+ + Hexadecanoate (n-C16:0) | cytosol | - | g.1845.peg.6464 or g.1845.peg.2649 or g.1845.peg.4962 or g.1845.peg.2701 | -
Lysophospholipase L1 (2-acylglycerophosphoglycerol, n-C16:1) | 1-Acyl-sn-glycero-3-phosphoglycerol (n-C16:1) + H2O -> Glycerophosphoglycerol + H+ + Hexadecenoate (n-C16:1) | cytosol | - | g.1845.peg.2701 or g.1845.peg.4962 or g.1845.peg.2649 or g.1845.peg.6464 | -
Lysophospholipase L1 (2-acylglycerophosphoglycerol, n-C18:0) | 1-Acyl-sn-glycero-3-phosphoglycerol (n-C18:0) + H2O -> Glycerophosphoglycerol + H+ + octadecanoate (n-C18:0) | cytosol | - | g.1845.peg.2701 or g.1845.peg.4962 or g.1845.peg.2649 or g.1845.peg.6464 | -
Lysophospholipase L1 (2-acylglycerophosphoglycerol, n-C18:1) | 1-Acyl-sn-glycero-3-phosphoglycerol (n-C18:1) + H2O -> Glycerophosphoglycerol + H+ + octadecenoate (n-C18:1) | cytosol | - | g.1845.peg.2649 or g.1845.peg.6464 or g.1845.peg.2701 or g.1845.peg.4962 | -
Lysophospholipase L2 (2-acylglycerophosphotidate, n-C12:0) | 2-dodecanoyl-sn-glycerol 3-phosphate + H2O -> laurate + Glycerol 3-phosphate + 2 H+ | cytosol | 3.1.1.5 | g.1845.peg.6464 or g.1845.peg.2649 or g.1845.peg.4962 or g.1845.peg.2701 | -
Lysophospholipase L2 (2-acylglycerophosphotidate, n-C14:0) | 2-tetradecanoyl-sn-glycerol 3-phosphate + H2O -> Glycerol 3-phosphate + 2 H+ + tetradecanoate (n-C14:0) | cytosol | 3.1.1.5 | g.1845.peg.2649 or g.1845.peg.6464 or g.1845.peg.2701 or g.1845.peg.4962 | -
Lysophospholipase L2 (2-acylglycerophosphotidate, n-C14:1) | 2-tetradec-7-enoyl-sn-glycerol 3-phosphate + H2O -> Glycerol 3-phosphate + 2 H+ + tetradecenoate (n-C14:1) | cytosol | 3.1.1.5 | g.1845.peg.2649 or g.1845.peg.6464 or g.1845.peg.2701 or g.1845.peg.4962 | -
Lysophospholipase L2 (2-acylglycerophosphotidate, n-C16:0) | 2-hexadecanoyl-sn-glycerol 3-phosphate + H2O -> Glycerol 3-phosphate + 2 H+ + Hexadecanoate (n-C16:0) | cytosol | 3.1.1.5 | g.1845.peg.2649 or g.1845.peg.6464 or g.1845.peg.2701 or g.1845.peg.4962 | -
Lysophospholipase L2 (2-acylglycerophosphotidate, n-C16:1) | 2-hexadec-9-enoyl-sn-glycerol 3-phosphate + H2O -> Glycerol 3-phosphate + 2 H+ + Hexadecenoate (n-C16:1) | cytosol | - | g.1845.peg.2649 or g.1845.peg.6464 or g.1845.peg.2701 or g.1845.peg.4962 | -
Lysophospholipase L2 (2-acylglycerophosphotidate, n-C18:0) | 2-octadecanoyl-sn-glycerol 3-phosphate + H2O -> Glycerol 3-phosphate + 2 H+ + octadecanoate (n-C18:0) | cytosol | 3.1.1.5 | g.1845.peg.2649 or g.1845.peg.6464 or g.1845.peg.2701 or g.1845.peg.4962 | -
Lysophospholipase L2 (2-acylglycerophosphotidate, n-C18:1) | 2-octadec-11-enoyl-sn-glycerol 3-phosphate + H2O -> Glycerol 3-phosphate + 2 H+ + octadecenoate (n-C18:1) | cytosol | - | g.1845.peg.4962 or g.1845.peg.2701 or g.1845.peg.6464 or g.1845.peg.2649 | -
Lysophospholipase L2 (2-acylglycerophosphoethanolamine, n-C12:0) | 2-Acyl-sn-glycero-3-phosphoethanolamine (n-C12:0) + H2O -> laurate + sn-Glycero-3-phosphoethanolamine + H+ | cytosol | - | g.1845.peg.4962 or g.1845.peg.2701 or g.1845.peg.6464 or g.1845.peg.2649 | -
Lysophospholipase L2 (2-acylglycerophosphoethanolamine, n-C14:0) | 2-Acyl-sn-glycero-3-phosphoethanolamine (n-C14:0) + H2O -> sn-Glycero-3-phosphoethanolamine + H+ + tetradecanoate (n-C14:0) | cytosol | - | g.1845.peg.6464 or g.1845.peg.2649 or g.1845.peg.4962 or g.1845.peg.2701 | -
Lysophospholipase L2 (2-acylglycerophosphoethanolamine, n-C14:1) | 2-Acyl-sn-glycero-3-phosphoethanolamine (n-C14:1) + H2O -> sn-Glycero-3-phosphoethanolamine + H+ + tetradecenoate (n-C14:1) | cytosol | - | g.1845.peg.2701 or g.1845.peg.4962 or g.1845.peg.2649 or g.1845.peg.6464 | -
Lysophospholipase L2 (2-acylglycerophosphoethanolamine, n-C16:0) | 2-Acyl-sn-glycero-3-phosphoethanolamine (n-C16:0) + H2O -> sn-Glycero-3-phosphoethanolamine + H+ + Hexadecanoate (n-C16:0) | cytosol | 3.1.1.5 | g.1845.peg.4962 or g.1845.peg.2701 or g.1845.peg.6464 or g.1845.peg.2649 | -
Lysophospholipase L2 (2-acylglycerophosphoethanolamine, n-C16:1) | 2-Acyl-sn-glycero-3-phosphoethanolamine (n-C16:1) + H2O -> sn-Glycero-3-phosphoethanolamine + H+ + Hexadecenoate (n-C16:1) | cytosol | - | g.1845.peg.2649 or g.1845.peg.6464 or g.1845.peg.2701 or g.1845.peg.4962 | -
Lysophospholipase L2 (2-acylglycerophosphoethanolamine, n-C18:0) | 2-Acyl-sn-glycero-3-phosphoethanolamine (n-C18:0) + H2O -> sn-Glycero-3-phosphoethanolamine + H+ + octadecanoate (n-C18:0) | cytosol | 3.1.1.5 | g.1845.peg.6464 or g.1845.peg.2649 or g.1845.peg.4962 or g.1845.peg.2701 | -
Lysophospholipase L2 (2-acylglycerophosphoethanolamine, n-C18:1) | 2-Acyl-sn-glycero-3-phosphoethanolamine (n-C18:1) + H2O -> sn-Glycero-3-phosphoethanolamine + H+ + octadecenoate (n-C18:1) | cytosol | - | g.1845.peg.6464 or g.1845.peg.2649 or g.1845.peg.4962 or g.1845.peg.2701 | -
Lysophospholipase L2 (2-acylglycerophosphoglycerol, n-C12:0) | 2-Acyl-sn-glycero-3-phosphoglycerol (n-C12:0) + H2O -> laurate + Glycerophosphoglycerol + H+ | cytosol | - | g.1845.peg.2649 or g.1845.peg.6464 or g.1845.peg.2701 or g.1845.peg.4962 | -
Lysophospholipase L2 (2-acylglycerophosphoglycerol, n-C14:0) | 2-Acyl-sn-glycero-3-phosphoglycerol (n-C14:0) + H2O -> Glycerophosphoglycerol + H+ + tetradecanoate (n-C14:0) | cytosol | - | g.1845.peg.2649 or g.1845.peg.6464 or g.1845.peg.2701 or g.1845.peg.4962 | -
Lysophospholipase L2 (2-acylglycerophosphoglycerol, n-C14:1) | 2-Acyl-sn-glycero-3-phosphoglycerol (n-C14:1) + H2O -> Glycerophosphoglycerol + H+ + tetradecenoate (n-C14:1) | cytosol | - | g.1845.peg.2649 or g.1845.peg.6464 or g.1845.peg.2701 or g.1845.peg.4962 | -
Lysophospholipase L2 (2-acylglycerophosphoglycerol, n-C16:0) | 2-Acyl-sn-glycero-3-phosphoglycerol (n-C16:0) + H2O -> Glycerophosphoglycerol + H+ + Hexadecanoate (n-C16:0) | cytosol | - | g.1845.peg.6464 or g.1845.peg.2649 or g.1845.peg.4962 or g.1845.peg.2701 | -
Lysophospholipase L2 (2-acylglycerophosphoglycerol, n-C16:1) | 2-Acyl-sn-glycero-3-phosphoglycerol (n-C16:1) + H2O -> Glycerophosphoglycerol + H+ + Hexadecenoate (n-C16:1) | cytosol | - | g.1845.peg.4962 or g.1845.peg.2701 or g.1845.peg.6464 or g.1845.peg.2649 | -
Lysophospholipase L2 (2-acylglycerophosphoglycerol, n-C18:0) | 2-Acyl-sn-glycero-3-phosphoglycerol (n-C18:0) + H2O -> Glycerophosphoglycerol + H+ + octadecanoate (n-C18:0) | cytosol | - | g.1845.peg.2701 or g.1845.peg.4962 or g.1845.peg.2649 or g.1845.peg.6464 | -
Lysophospholipase L2 (2-acylglycerophosphoglycerol, n-C18:1) | 2-Acyl-sn-glycero-3-phosphoglycerol (n-C18:1) + H2O -> Glycerophosphoglycerol + H+ + octadecenoate (n-C18:1) | cytosol | - | g.1845.peg.2701 or g.1845.peg.4962 or g.1845.peg.2649 or g.1845.peg.6464 | -
Phosphoethanolamine Cytidyltransferase | CTP + O-phosphonatoethanaminium(1-) + H+ -> CDP-ethanolamine(1-) + Diphosphate | cytosol | 2.7.7.14 | g.1845.peg.5603 | -

Subsystem: Glycerophospholipid metabolism